One subsystem of Lactobacillus agilis strain La3 (Tjmoutinho/Lactobacillus), a genome-scale metabolic model of Ligilactobacillus agilis: 13 reactions and 12 genes.
The model file names no subsystems; reactions are grouped by the subsystem or pathway that their identifiers have in BiGG, VMH, KEGG or MetaCyc, so a group may be only a fragment of its pathway.

reaction | equation | compartment | EC | gene rule | PMID
5-Amino-2-oxopentanoate:2-oxoglutarate aminotransferase | 2-Oxoglutarate + L-histidinol-phosphate <-> L-Glutamate + imidazole acetol-phosphate | cytosol | 2.6.1.9 | 1601_._9_._peg_._900 | -
N-Formimino-L-glutamate formiminohydrolase | L-Glutamate + Formamide -> H2O + N-Formimino-L-glutamate | cytosol | 3.5.3.8 | 1601_._9_._peg_._431 | -
5-Formiminotetrahydrofolate:L-glutamate N-formiminotransferase | L-Glutamate + 5-Formiminotetrahydrofolate <-> Tetrahydrofolate + N-Formimino-L-glutamate | cytosol | 2.1.2.5 | 1601_._9_._peg_._1338 | -
1-(5-phospho-D-ribosyl)-ATP:diphosphate phospho-alpha-D-ribosyl-transferase | ATP + PRPP -> PPi + H+ + Phosphoribosyl-ATP | cytosol | 2.4.2.17 | 1601_._9_._peg_._909 | -
Phosphoribosyl-ATP pyrophosphohydrolase | H2O + Phosphoribosyl-ATP -> PPi + 2 H+ + Phosphoribosyl-AMP | cytosol | 3.6.1.31 | 1601_._9_._peg_._901 and 1601_._9_._peg_._902 | -
1-(5-phospho-D-ribosyl)-AMP 1,6-hydrolase | H2O + Phosphoribosyl-AMP <-> phosphoribosylformiminoaicar-phosphate | cytosol | 3.5.4.19 | 1601_._9_._peg_._901 and 1601_._9_._peg_._902 | -
N-(5'-Phospho-D-ribosylformimino)-5-amino-1- (5''-phospho-D-ribosyl)-4-imidazolecarboxamide ketol-isomerase | H+ + phosphoribosylformiminoaicar-phosphate <-> phosphoribulosylformimino-AICAR-phosphate | cytosol | 5.3.1.16 | 1601_._9_._peg_._904 | -
Imidazole-glycerol-3-phosphate synthase | L-Glutamine + phosphoribulosylformimino-AICAR-phosphate -> L-Glutamate + 2 H+ + D-erythro-imidazol-glycerol-phosphate + AICAR | cytosol | 2.4.2.-, 4.1.3.-, 4.3.2.10 | 1601_._9_._peg_._903 | -
D-erythro-1-(Imidazol-4-yl)glycerol 3-phosphate hydro-lyase | D-erythro-imidazol-glycerol-phosphate -> H2O + imidazole acetol-phosphate | cytosol | 4.2.1.19 | 1601_._9_._peg_._906 | -
L-Histidinol-phosphate phosphohydrolase | H2O + L-histidinol-phosphate -> Phosphate + L-Histidinol | cytosol | 3.1.3.15 | 1601_._9_._peg_._910 | -
L-Histidinol:NAD+ oxidoreductase | NAD + L-Histidinol <-> NADH + H+ + L-Histidinal | cytosol | 1.1.1.23 | 1601_._9_._peg_._907 or 1601_._9_._peg_._907 | -
L-Histidinal:NAD+ oxidoreductase | H2O + NAD + L-Histidinal -> NADH + 2 H+ + L-Histidine | cytosol | 1.1.1.23 | 1601_._9_._peg_._907 or 1601_._9_._peg_._907 | -
N-Formyl-L-aspartate amidohydrolase | H2O + N-Formyl-L-aspartate <-> L-Aspartate + Formate | cytosol | 3.5.1.15, 3.5.1.8 | 1601_._9_._peg_._2103 | -

Subsystem: Histidine metabolism